iPfu, Genome-scale metabolic model of Pyrococcus furiosus Strain DSM 3638 (zhanglab/GEM-iPfu): "Vitamins Cofactor Biosynthesis"
Organism: an organism or community that the file does not name
21 reactions and 17 genes.

1. ATP:FMN adenylyltransferase (R00161), EC 2.7.7.2
   ATP + FMN → Diphosphate + Flavin adenine dinucleotide oxidized (FAD)  (cytosol)
   Genes: PF1116

2. Glycerone phosphate phosphohydrolase (R01010), EC 3.1.3.1, 3.1.3.2
   H2O + Dihydroxyacetone phosphate (DHAP) ⇌ Phosphate + Dihydroxyacetone  (cytosol)
   Genes: PF1004

3. 5-amino-1-(5-phospho-D-ribosyl)imidazole formate-lyase (decarboxylating, 4-amino-2-methyl-5-phosphomethylpyrimidine-forming) (R03472), EC 4.1.99.17
   S-Adenosyl-L-methionine (SAM) + 5-amino-1-(5-phospho-D-ribosyl)imidazole → Formate (For) + L-Methionine (Met-L) + CO + 4-Amino-2-methyl-5-phosphomethylpyrimidine + 5'-Deoxyadenosine  (cytosol)
   Genes: PF1531
   Evidence: PMID 18953358, 24014032
   Note: "I found that \"ThiC can catalyze the conversion of AIR to HMP in vitro, but it is believed to produce 4-HMP-P in vivo. Full enzyme activity requires NADH, NADPH, and S-adenosyl-L-methionine (SAM)\", mentioned in metacyc [https://biocyc.org/gene?orgid=META&id=AT2G29630-MONOMER]. I also found references for ThiC [pmid:18953358, 24014032], a reference gene (CC_2029 from Caulobacter vibrioides) which support the R03472 by using SAM as a substrate, but it didn't mention which cofactor should be used."

4. 2-Amino-4-hydroxy-6-(erythro-1,2,3-trihydroxypropyl) dihydropteridine triphosphate phosphohydrolase (alkaline optimum) (R04620), EC 3.1.3.1
   3 H2O + 7,8-Dihydroneopterin 3'-triphosphate (H2NTP) ⇌ 3 Phosphate + 7,8-Dihydroneopterin (H2Neo)  (cytosol)
   Genes: PF1004

5. O-Phospho-4-hydroxy-L-threonine:2-oxoglutarate aminotransferase (R05085), EC 2.6.1.52
   2-Oxoglutarate (Akg) + O-Phospho-4-hydroxy-L-threonine ⇌ L-Glutamic acid (Glu-L) + 2-Oxo-3-hydroxy-4-phosphobutanoate  (cytosol)
   Genes: PF1472
   Evidence: PMID 17071763
   Note: "change gene association from PF0071 to PF1472 based on PMID 17071763"

6. adenosylcobyric acid synthase (glutamine-hydrolysing) (R05225), EC 6.3.5.10
   4 H2O + 4 ATP + 4 L-Glutamine (Gln-L) + Adenosyl cobyrinate diamide ⇌ 4 ADP + 4 Phosphate + 4 L-Glutamic acid (Glu-L) + adenosyl-cobyric acid  (cytosol)
   Genes: PF0301

7. Thiamine thiazole synthase (Thi4), EC 2.4.2.59
   NAD + L-Glycine (Gly-L) + Hydrogen sulfide ⇌ 3 H2O + Proton (H+) + Nicotinamide + ADP-5-ethyl-4-methylthiazole-2-carboxylate  (cytosol)
   Genes: PF1530
   Note: "KEGG R10685, change the sulfur donor C17023 to H2S C00283"

8. ATP:cob(I)yrinic acid-a,c-diamide Cobeta-adenosyltransferase (R05220), EC 2.5.1.17
   ATP + Proton (H+) + Cob(I)yrinate a,c diamide ⇌ Inorganic triphosphate + Adenosyl cobyrinate diamide  (cytosol)
   Genes: PF2038

9. ATP:cobinamide Cobeta-adenosyltransferase (R07268), EC 2.5.1.17
   ATP + Proton (H+) + Cobinamide ⇌ Inorganic triphosphate + Adenosyl cobinamide  (cytosol)
   Genes: PF2038

10. cob(I)alamin-HBI adenosyltransferase (cblat2)
   ATP + Proton (H+) + Cob(I)alamin-HBI ⇌ Inorganic triphosphate + Adenosylcobalamin-HBI  (cytosol)
   Genes: PF2038

11. Adenosylcobalamin 5-phosphate synthase (adocbls2)
   Adenosine-GDP-cobinamide + N1-(alpha-D-ribosyl)-5-hydroxybenzimidazole ⇌ Proton (H+) + GMP + Adenosylcobalamin-HBI  (cytosol)
   Genes: PF0299
   Evidence: PMID 9012808

12. Nicotinate-nucleotide 5-hydroxybenzimidazole phosphoribosyltransferase (nn5hbprt)
   Nicotinate D-ribonucleotide + 5-hydroxybenzimidazole ⇌ Proton (H+) + Nicotinate + N1-(5-Phospho-alpha-D-ribosyl)-5-hydroxybenzimidazole  (cytosol)
   Genes: PF0303

13. alpha-ribazole 5-phosphate phosphatase (rz5pp2)
   H2O + N1-(5-Phospho-alpha-D-ribosyl)-5-hydroxybenzimidazole ⇌ Phosphate + N1-(alpha-D-ribosyl)-5-hydroxybenzimidazole  (cytosol)
   Genes: PF0294

14. adenosylcobinamide amidohydrolase (R05226), EC 3.5.1.90
   H2O + Adenosyl cobinamide → (R)-1-Aminopropan-2-ol + adenosyl-cobyric acid  (cytosol)
   Genes: PF0305
   Note: "pathway for the synthesis of adenosylcobinamide phosphate (AdoCbi-P). According to KEGG, archaea converts \"adenosylcobinamide (AdoCbi) into adenosylcobinamide phosphate (AdoCbi-P) in two steps. First, the amidohydrolase activity of CbiZ cleaves off the aminopropanol moiety of AdoCbi yielding adenosylcobyric acid (AdoCby); second, AdoCby is converted into AdoCbi-P by the action of EC 6.3.1.10, adenosylcobinamide-phosphate synthase (CbiB).\" So this is the first step of the pathway."

15. nudix hydrolase (no gene) (R10711)
   H2O + ADP-5-ethyl-4-methylthiazole-2-carboxylate ⇌ AMP + 2-(2-Carboxy-4-methylthiazol-5-yl)ethyl phosphate  (cytosol)

16. aminopropanol phosphorylase (applp)
   ATP + 1-Aminopropan-2-ol ⇌ ADP + D-1-Aminopropan-2-ol O-phosphate  (cytosol)
   Genes: PF0294

17. thiazole phosphate synthesis (thzpsn)
   ATP + L-Tyrosine (Tyr-L) + L-Cysteine (Cys-L) + 1-deoxy-D-xylulose 5-phosphate ⇌ H2O + CO2 + Diphosphate + AMP + L-Alanine (Ala-L) + 4-Methyl-5-(2-phosphoethyl)-thiazole + 4-Hydroxy-benzyl alcohol  (cytosol)
   Genes: PF1487 and PF0009 and PF0164

18. Thiamin diphosphate phosphohydrolase (R00615), EC 3.6.1.15
   H2O + Thiamine diphosphate ⇌ Phosphate + Thiamin monophosphate  (cytosol)
   Genes: PF0501

19. ATP:thiamin-phosphate phosphotransferase (R00617), EC 2.7.4.16
   ATP + Thiamin monophosphate → ADP + Thiamine diphosphate  (cytosol)
   Genes: PF1877

20. ADP:thiamin-diphosphate phosphotransferase (R11319), EC 2.7.4.3
   ADP + Thiamine diphosphate ⇌ AMP + Thiamin triphosphate  (cytosol)
   Genes: PF1800

21. thiamin monophosphate phosphohydrolase (R02135), EC 3.1.3.1, 3.1.3.2, 3.1.3.100
   H2O + Thiamin monophosphate ⇌ Phosphate + Thiamine  (cytosol)
   Genes: PF1004

Genes: PF1116, PF0501, PF1877, PF1004, PF1531, PF1472, PF2038, PF0301, PF0305, PF1800, PF1530, PF0299, PF0294, PF0303, PF1487, PF0009, PF0164